One subsystem of Thermotoga_maritima_MSB8_SEED_model (Waschina/gapseqEval), a genome-scale metabolic model of Thermotoga maritima MSB8: 16 reactions and 3 genes.
The model file names no subsystems; reactions are grouped by the subsystem or pathway that their identifiers have in BiGG, VMH, KEGG or MetaCyc, so a group may be only a fragment of its pathway.

reaction | equation | compartment | EC | gene rule | PMID
ATP:cob(I)yrinic acid-a,c-diamide Cobeta-adenosyltransferase | ATP + H+ + Cob(I)yrinate diamide ⇌ Triphosphate + Adenosyl cobyrinate diamide | cytosol_0 | 2.5.1.17 | fig|243274.17.peg.1472 | -
ATP:cobinamide Cobeta-adenosyltransferase | ATP + H+ + Cobinamide ⇌ Triphosphate + Adenosyl cobinamide | cytosol_0 | 2.5.1.17 | fig|243274.17.peg.1472 | -
Adenosyl cobinamide kinase | ATP + Adenosyl cobinamide → ADP + H+ + Adenosyl cobinamide phosphate | cytosol_0 | 2.7.1.156 | unknown gene | -
Adenosyl cobinamide phosphate guanyltransferase | GTP + Adenosyl cobinamide phosphate → PPi + Adenosylcobinamide-GDP + H+ | cytosol_0 | 2.7.7.62 | unknown gene | -
Adenosylcobalamin 5'-phosphate synthase | alpha-Ribazole + Adenosylcobinamide-GDP → Calomide + GMP + H+ | cytosol_0 | 2.7.8.26 | unknown gene | -
L-Glutamate:tRNA(Glu) ligase (AMP-forming) | ATP + L-Glutamate + tRNA-Glu → PPi + AMP + H+ + L-Glutamyl-tRNA-Glu | cytosol_0 | 6.1.1.17, 6.1.1.24 | fig|243274.17.peg.1358 or fig|243274.17.peg.1889 | -
Fe(II):oxygen oxidoreductase | 4 fe3 + 2 H2O → 4 Fe2+ + O2 + 4 H+ | cytosol_0 | 1.16.3.1 | unknown gene | -
S-Adenosyl-L-methionine:uroporphyrin-III C-methyltransferase | Fe2+ + Sirohydrochlorin → 2 H+ + Siroheme | cytosol_0 | 4.99.1.4 | unknown gene | -
protoheme ferro lyase protoporphyrin forming | Heme + 2 H+ → Protoporphyrin + Fe2+ | cytosol_0 | 4.99.1.1 | unknown gene | -
Protoporphyrinogen-IX:oxygen oxidoreductase | 6 H2O + 2 Protoporphyrin → 3 O2 + 2 ProtoporphyrinogenIX | cytosol_0 | 1.3.3.4 | unknown gene | -
Coproporphyrinogen:oxygen oxidoreductase(decarboxylating) | 2 CO2 + ProtoporphyrinogenIX + 2 H2O → 2 H+ + O2 + CoproporphyrinogenIII | cytosol_0 | 1.3.3.3 | unknown gene | -
Uroporphyrinogen-III carboxy-lyase | 4 CO2 + CoproporphyrinogenIII → 4 H+ + UroporphyrinogenIII | cytosol_0 | 4.1.1.37 | unknown gene | -
S-Adenosyl-L-methionine:uroporphyrin-III C-methyltransferase | UroporphyrinogenIII + 2 S-Adenosyl-L-methionine → 2 S-Adenosyl-homocysteine + H+ + Precorrin 2 | cytosol_0 | 2.1.1.107 | unknown gene | -
S-Adenosyl-L-methionine:uroporphyrin-III C-methyltransferase | NAD + Precorrin 2 → NADH + Sirohydrochlorin + 2 H+ | cytosol_0 | 1.3.1.76 | unknown gene | -
Nicotinate nucleotide dimethylbenzimidazole phospho D ribosyltransferase | Dimethylbenzimidazole + Nicotinate ribonucleotide → alpha-Ribazole 5'-phosphate + H+ + Niacin | cytosol_0 | 2.4.2.21 | unknown gene | -
alpha-ribazole 5-phosphate phosphatase | H2O + alpha-Ribazole 5'-phosphate → Phosphate + alpha-Ribazole | cytosol_0 | 3.1.3.73 | unknown gene | -

Genes: fig|243274.17.peg.1472, fig|243274.17.peg.1358, fig|243274.17.peg.1889

Subsystem: Porphyrin and chlorophyll metabolism